Glycerophospholipid metabolism in Lactobacillus sp. HMSC25A02
Subsystem of Lactobacillus sp. HMSC25A02 (Tjmoutinho/Lactobacillus), a genome-scale metabolic model of Lactobacillus sp. HMSC25A02. It holds 10 reactions and 9 genes.
The model file names no subsystems; reactions are grouped by the subsystem or pathway that their identifiers have in BiGG, VMH, KEGG or MetaCyc, so a group may be only a fragment of its pathway.

- H2O + Glycerophosphocholine -> H+ + Glycerol-3-phosphate + Choline in the cytosol. sn-Glycero-3-phosphocholine glycerophosphohydrolase (EC 3.1.4.2, 3.1.4.46), encoded by 1581063_._3_._peg_._1498 or 1581063_._3_._peg_._1774 or 1581063_._3_._peg_._178.
- NADP + Glycerol-3-phosphate <-> NADPH + H+ + Glycerone-phosphate in the cytosol. sn-Glycerol-3-phosphate:NADP+ 2-oxidoreductase (EC 1.1.1.94), encoded by 1581063_._3_._peg_._752 or 1581063_._3_._peg_._752.
- NAD + Glycerol-3-phosphate <-> NADH + H+ + Glycerone-phosphate in the cytosol. sn-Glycerol-3-phosphate:NAD+ 2-oxidoreductase (EC 1.1.1.8, 1.1.1.94), encoded by 1581063_._3_._peg_._752 or 1581063_._3_._peg_._752.
- Glycerone-phosphate + Acyl-CoA <-> CoA + Acylglycerone phosphate in the cytosol. Acyl-CoA:glycerone-phosphate O-acyltransferase (EC 2.3.1.42), encoded by 1581063_._3_._peg_._2453.
- FAD + H+ + Glycerol-3-phosphate <-> Glycerone-phosphate + FADH2 in the cytosol. sn-Glycerol-3-phosphate:(acceptor) 2-oxidoreductase (EC 1.1.5.3, 1.1.99.5), encoded by 1581063_._3_._peg_._24.
- CTP + Glycerol-3-phosphate -> PPi + CDPglycerol in the cytosol. CTP:sn-glycerol-3-phosphate cytidylyltransferase (EC 2.7.7.39), no gene assigned.
- ATP + Choline <-> ADP + H+ + Phosphocholine in the cytosol. ATP:choline phosphotransferase (EC 2.7.1.32), encoded by 1581063_._3_._peg_._2272.
- CTP + Phosphoethanolamine <-> PPi + CDPethanolamine in the cytosol. CTP:ethanolamine-phosphate cytidylyltransferase (EC 2.7.7.14), encoded by 1581063_._3_._peg_._1451.
- H2O + Glycerophosphoethanolamine -> H+ + Glycerol-3-phosphate + Aminoethanol in the cytosol. sn-Glycero-3-phosphoethanolamine glycerophosphohydrolase (EC 3.1.4.2, 3.1.4.46), encoded by 1581063_._3_._peg_._1498 or 1581063_._3_._peg_._1774 or 1581063_._3_._peg_._178.
- Aminoethanol -> NH3 + Acetaldehyde in the cytosol. ethanolamine ammonia-lyase (acetaldehyde-forming) (EC 4.3.1.7), encoded by 1581063_._3_._peg_._2838.